A KEGG organism pathway
Organism: Enterobacter sp. YSU (Prokaryotes > Bacteria > Enterobacteria > Enterobacter)
The steps and any description are KEGG's general ones. This genome's genes are matched to them by orthology.
Only part of this genome's gene assignments is listed here. (part 1 of 2)

## Reaction sequence 1
(1) L-Glutamate => L-Glutamyl-tRNA(Glu). tRNA(Glu) + L-Glutamate + ATP <=> L-Glutamyl-tRNA(Glu) + Diphosphate + AMP (R05578, EC 6.1.1.17). Catalysed by glutamyl-tRNA synthetase: gltX (H2Z33_15390).
(2) L-Glutamyl-tRNA(Glu) => (S)-4-Amino-5-oxopentanoate. L-Glutamyl-tRNA(Glu) + NADPH + H+ <=> (S)-4-Amino-5-oxopentanoate + tRNA(Glu) + NADP+ (R04109, EC 1.2.1.70). Catalysed by glutamyl-tRNA reductase: hemA (H2Z33_18350).
(3) (S)-4-Amino-5-oxopentanoate => 5-Aminolevulinate. 5-Aminolevulinate <=> (S)-4-Amino-5-oxopentanoate (R02272, EC 5.4.3.8). Catalysed by glutamate-1-semialdehyde 2,1-aminomutase: hemL (H2Z33_03960).
(4) 5-Aminolevulinate => Porphobilinogen. 2 5-Aminolevulinate <=> Porphobilinogen + 2 H2O (R00036, EC 4.2.1.24). Catalysed by porphobilinogen synthase: hemB (H2Z33_02995).
(5) Porphobilinogen => Hydroxymethylbilane. 4 Porphobilinogen + H2O <=> Hydroxymethylbilane + 4 Ammonia (R00084, EC 2.5.1.61). Catalysed by hydroxymethylbilane synthase: hemC (H2Z33_06840).
(6) Hydroxymethylbilane => Uroporphyrinogen III. Hydroxymethylbilane <=> Uroporphyrinogen III + H2O (R03165, EC 4.2.1.75). Catalysed by uroporphyrinogen-III synthase: hemD (H2Z33_06845).
(7) Uroporphyrinogen III => Coproporphyrinogen III. Uroporphyrinogen III <=> Coproporphyrinogen III + 4 CO2 (R03197, EC 4.1.1.37). Catalysed by uroporphyrinogen decarboxylase: hemE (H2Z33_06430).
(8) Coproporphyrinogen III => Protoporphyrinogen IX. Coproporphyrinogen III + Oxygen <=> Protoporphyrinogen IX + 2 CO2 + 2 H2O (R03220, EC 1.3.3.3). Catalysed by coproporphyrinogen III oxidase: hemF (H2Z33_15255). Alternatively: Coproporphyrinogen III + 2 S-Adenosyl-L-methionine <=> Protoporphyrinogen IX + 2 CO2 + 2 L-Methionine + 2 5'-Deoxyadenosine (R06895, EC 1.3.98.3). Catalysed by oxygen-independent coproporphyrinogen III oxidase: hemN (H2Z33_08090).
(9) Protoporphyrinogen IX => Protoporphyrin. Protoporphyrinogen IX + 3 Quinone <=> Protoporphyrin + 3 Hydroquinone (R09489, EC 1.3.5.3). Catalysed by menaquinone-dependent protoporphyrinogen oxidase: hemG (H2Z33_08875).
(10) Protoporphyrin => Heme. Protoporphyrin + Fe2+ <=> Heme + 2 H+ (R00310, EC 4.98.1.1). Catalysed by protoporphyrin/coproporphyrin ferrochelatase: hemH (H2Z33_02365).

## Reaction sequence 2
(1) Chorismate <=> Isochorismate (R01717, EC 5.4.4.2). Catalysed by menaquinone-specific isochorismate synthase: menF (H2Z33_15850).
(2) Isochorismate => 2-Succinyl-5-enolpyruvyl-6-hydroxy-3-cyclohexene-1-carboxylate. Isochorismate + 2-Oxoglutarate <=> 2-Succinyl-5-enolpyruvyl-6-hydroxy-3-cyclohexene-1-carboxylate + CO2 (R08165, EC 2.2.1.9). Catalysed by 2-succinyl-5-enolpyruvyl-6-hydroxy-3-cyclohexene-1-carboxylate synthase: menD (H2Z33_15855).
(3) 2-Succinyl-5-enolpyruvyl-6-hydroxy-3-cyclohexene-1-carboxylate => (1R,6R)-6-Hydroxy-2-succinylcyclohexa-2,4-diene-1-carboxylate. 2-Succinyl-5-enolpyruvyl-6-hydroxy-3-cyclohexene-1-carboxylate <=> (1R,6R)-6-Hydroxy-2-succinylcyclohexa-2,4-diene-1-carboxylate + Pyruvate (R08166, EC 4.2.99.20). Catalysed by 2-succinyl-6-hydroxy-2,4-cyclohexadiene-1-carboxylate synthase: menH (H2Z33_15860).
(4) (1R,6R)-6-Hydroxy-2-succinylcyclohexa-2,4-diene-1-carboxylate => 2-Succinylbenzoate. 2-Succinylbenzoate + H2O <=> (1R,6R)-6-Hydroxy-2-succinylcyclohexa-2,4-diene-1-carboxylate (R04031, EC 4.2.1.113). Catalysed by o-succinylbenzoate synthase: menC (H2Z33_15870).
(5) 2-Succinylbenzoate => 2-Succinylbenzoyl-CoA. ATP + 2-Succinylbenzoate + CoA <=> AMP + Diphosphate + 2-Succinylbenzoyl-CoA (R04030, EC 6.2.1.26). Catalysed by o-succinylbenzoate---CoA ligase: menE (H2Z33_15875).
(6) 2-Succinylbenzoyl-CoA => 1,4-Dihydroxy-2-naphthoyl-CoA. 2-Succinylbenzoyl-CoA <=> 1,4-Dihydroxy-2-naphthoyl-CoA + H2O (R07263, EC 4.1.3.36). Catalysed by naphthoate synthase: menB (H2Z33_15865).
(7) 1,4-Dihydroxy-2-naphthoyl-CoA => 1,4-Dihydroxy-2-naphthoate. 1,4-Dihydroxy-2-naphthoyl-CoA + H2O <=> 1,4-Dihydroxy-2-naphthoate + CoA (R07262, EC 3.1.2.28). Catalysed by 1,4-dihydroxy-2-naphthoyl-CoA hydrolase: menI (H2Z33_21510).
(8) 1,4-Dihydroxy-2-naphthoate + all-trans-Polyprenyl diphosphate => Demethylmenaquinol. all-trans-Polyprenyl diphosphate + 1,4-Dihydroxy-2-naphthoate <=> Demethylmenaquinol + Diphosphate + CO2 (R10757, EC 2.5.1.74). Catalysed by 1,4-dihydroxy-2-naphthoate polyprenyltransferase: menA (H2Z33_08435).
(9) Demethylmenaquinol => Menaquinol. Demethylmenaquinol + S-Adenosyl-L-methionine <=> Menaquinol + S-Adenosyl-L-homocysteine (R09736, EC 2.1.1.163). Catalysed by demethylmenaquinone methyltransferase / 2-methoxy-6-polyprenyl-1,4-benzoquinol methylase: ubiE (H2Z33_06720).

## Reaction sequence 3
(1) Chorismate <=> 4-Hydroxybenzoate. 4-Hydroxybenzoate + Pyruvate <=> Chorismate (R01302, EC 4.1.3.40). Catalysed by chorismate lyase: ubiC (H2Z33_06270).
(2) 4-Hydroxybenzoate + all-trans-Polyprenyl diphosphate => 4-Hydroxy-3-polyprenylbenzoate. all-trans-Polyprenyl diphosphate + 4-Hydroxybenzoate <=> 4-Hydroxy-3-polyprenylbenzoate + Diphosphate (R05000, EC 2.5.1.39). Catalysed by 4-hydroxybenzoate polyprenyltransferase: ubiA (H2Z33_06265).
(3) 4-Hydroxy-3-polyprenylbenzoate => 2-Polyprenylphenol. 2-Polyprenylphenol + CO2 <=> 4-Hydroxy-3-polyprenylbenzoate (R04985, EC 4.1.1.98). Catalysed by 4-hydroxy-3-polyprenylbenzoate decarboxylase: ubiD (H2Z33_06680).
(4) 2-Polyprenylphenol => 2-Polyprenyl-6-hydroxyphenol. 2-Polyprenylphenol + NADPH + H+ + Oxygen <=> 2-Polyprenyl-6-hydroxyphenol + NADP+ + H2O (R08768, EC 1.14.13.240). Catalysed by 2-polyprenylphenol 6-hydroxylase: ubiI (H2Z33_12855).
(5) 2-Polyprenyl-6-hydroxyphenol => 2-Polyprenyl-6-methoxyphenol. 2-Polyprenyl-6-hydroxyphenol + S-Adenosyl-L-methionine <=> 2-Polyprenyl-6-methoxyphenol + S-Adenosyl-L-homocysteine (R08769, EC 2.1.1.222). Catalysed by 2-polyprenyl-6-hydroxyphenyl methylase / 3-demethylubiquinone-9 3-methyltransferase: ubiG (H2Z33_15955).
(6) 2-Polyprenyl-6-methoxyphenol => 2-Methoxy-6-all-trans-polyprenyl-1,4-benzoquinol. 2-Polyprenyl-6-methoxyphenol + Oxygen <=> 2-Methoxy-6-all-trans-polyprenyl-1,4-benzoquinol + H2O (R12658, EC 1.14.13.-). Catalysed by 2-octaprenyl-6-methoxyphenol hydroxylase: ubiH (H2Z33_12850).
(7) 2-Methoxy-6-all-trans-polyprenyl-1,4-benzoquinol => 5-Methoxy-2-methyl-3-(all-trans-polyprenyl)benzene-1,4-diol. S-Adenosyl-L-methionine + 2-Methoxy-6-all-trans-polyprenyl-1,4-benzoquinol <=> S-Adenosyl-L-homocysteine + 5-Methoxy-2-methyl-3-(all-trans-polyprenyl)benzene-1,4-diol (R09737, EC 2.1.1.201). Catalysed by demethylmenaquinone methyltransferase / 2-methoxy-6-polyprenyl-1,4-benzoquinol methylase: ubiE.
(8) 5-Methoxy-2-methyl-3-(all-trans-polyprenyl)benzene-1,4-diol => 3-Demethylubiquinol. 5-Methoxy-2-methyl-3-(all-trans-polyprenyl)benzene-1,4-diol + Reduced acceptor + Oxygen <=> 3-Demethylubiquinol + Acceptor + H2O (R12067, EC 1.14.99.60). Catalysed by 3-demethoxyubiquinol 3-hydroxylase: ubiF (H2Z33_01460).
(9) 3-Demethylubiquinol => Ubiquinol. S-Adenosyl-L-methionine + 3-Demethylubiquinol <=> S-Adenosyl-L-homocysteine + Ubiquinol (R12657, EC 2.1.1.64). Catalysed by 2-polyprenyl-6-hydroxyphenyl methylase / 3-demethylubiquinone-9 3-methyltransferase: ubiG.

## Reaction sequence 4 (genes listed for only part of it)
(1) Sulfur-carrier protein => Adenylyl-[sulfur-carrier protein]. Sulfur-carrier protein + ATP <=> Adenylyl-[sulfur-carrier protein] + Diphosphate (R07459, EC 2.7.7.73). Catalysed by sulfur carrier protein ThiS adenylyltransferase: thiF (H2Z33_06455).
(2) Adenylyl-[sulfur-carrier protein] => Thiocarboxy-[sulfur-carrier protein]. [Enzyme]-S-sulfanylcysteine + Adenylyl-[sulfur-carrier protein] + Reduced acceptor <=> AMP + Thiocarboxy-[sulfur-carrier protein] + [Enzyme]-cysteine + Acceptor (R07461, EC 2.8.1.4). Catalysed by tRNA uracil 4-sulfurtransferase: thiI (H2Z33_02740).
(3) New starting compound: L-Tyrosine => Iminoglycine. L-Tyrosine + S-Adenosyl-L-methionine + Reduced acceptor <=> Iminoglycine + 4-Cresol + 5'-Deoxyadenosine + L-Methionine + Acceptor (R10246, EC 4.1.99.19). Catalysed by 2-iminoacetate synthase: thiH (H2Z33_06470).
(4) 1-Deoxy-D-xylulose 5-phosphate + Iminoglycine + Thiocarboxy-[sulfur-carrier protein] => 2-[(2R,5Z)-2-Carboxy-4-methylthiazol-5(2H)-ylidene]ethyl phosphate. 1-Deoxy-D-xylulose 5-phosphate + Iminoglycine + Thiocarboxy-[sulfur-carrier protein] <=> 2-[(2R,5Z)-2-Carboxy-4-methylthiazol-5(2H)-ylidene]ethyl phosphate + Sulfur-carrier protein + 2 H2O (R10247, EC 2.8.1.10). Catalysed by thiazole synthase: thiG (H2Z33_06465).
(5) 2-[(2R,5Z)-2-Carboxy-4-methylthiazol-5(2H)-ylidene]ethyl phosphate => 2-(2-Carboxy-4-methylthiazol-5-yl)ethyl phosphate. Reaction R09977.
(6) New starting compound: Aminoimidazole ribotide => 4-Amino-2-methyl-5-(phosphooxymethyl)pyrimidine. Aminoimidazole ribotide + S-Adenosyl-L-methionine <=> 4-Amino-2-methyl-5-(phosphooxymethyl)pyrimidine + 5'-Deoxyadenosine + L-Methionine + Formate + CO (R03472, EC 4.1.99.17). Catalysed by phosphomethylpyrimidine synthase: thiC (H2Z33_06445).
(7) 4-Amino-2-methyl-5-(phosphooxymethyl)pyrimidine => 4-Amino-5-hydroxymethyl-2-methylpyrimidine diphosphate. ATP + 4-Amino-2-methyl-5-(phosphooxymethyl)pyrimidine <=> ADP + 4-Amino-5-hydroxymethyl-2-methylpyrimidine diphosphate (R04509, EC 2.7.4.7). Catalysed by hydroxymethylpyrimidine/phosphomethylpyrimidine kinase: thiD (H2Z33_16480).
(8) 4-Amino-5-hydroxymethyl-2-methylpyrimidine diphosphate + 2-(2-Carboxy-4-methylthiazol-5-yl)ethyl phosphate => Thiamin monophosphate. 4-Amino-5-hydroxymethyl-2-methylpyrimidine diphosphate + 2-(2-Carboxy-4-methylthiazol-5-yl)ethyl phosphate <=> Thiamin monophosphate + Diphosphate + CO2 (R10712, EC 2.5.1.3). Catalysed by thiamine-phosphate pyrophosphorylase: thiE (H2Z33_06450).
(9) Thiamin monophosphate => Thiamin diphosphate. ATP + Thiamin monophosphate <=> ADP + Thiamin diphosphate (R00617, EC 2.7.4.16). Catalysed by thiamine-monophosphate kinase: thiL (H2Z33_02765).

## Reaction sequence 5 (genes listed for only part of it)
(1) Malonyl-[acyl-carrier protein] => Malonyl-[acp] methyl ester. S-Adenosyl-L-methionine + Malonyl-[acyl-carrier protein] <=> S-Adenosyl-L-homocysteine + Malonyl-[acp] methyl ester (R09543, EC 2.1.1.197). Catalysed by malonyl-CoA O-methyltransferase: bioC (H2Z33_00975).
(2) Malonyl-[acp] methyl ester => 3-Ketoglutaryl-[acp] methyl ester. Malonyl-[acp] methyl ester + Malonyl-[acyl-carrier protein] <=> 3-Ketoglutaryl-[acp] methyl ester + CO2 + Acyl-carrier protein (R10115, EC 2.3.1.41). Catalysed by 3-oxoacyl-[acyl-carrier-protein] synthase I: H2Z33_09615.
(3) 3-Ketoglutaryl-[acp] methyl ester => 3-Hydroxyglutaryl-[acp] methyl ester. Reaction R10116.
(4) 3-Hydroxyglutaryl-[acp] methyl ester => Enoylglutaryl-[acp] methyl ester. 3-Hydroxyglutaryl-[acp] methyl ester <=> Enoylglutaryl-[acp] methyl ester + H2O (R10117, EC 4.2.1.59). Catalysed by 3-hydroxyacyl-[acyl-carrier-protein] dehydratase: fabZ (H2Z33_03840).
(5) Enoylglutaryl-[acp] methyl ester => Glutaryl-[acp] methyl ester. Enoylglutaryl-[acp] methyl ester + NADPH + H+ <=> Glutaryl-[acp] methyl ester + NADP+ (R10118, EC 1.3.1.10). Catalysed by enoyl-[acyl-carrier protein] reductase I: fabI (H2Z33_18800).
(6) Glutaryl-[acp] methyl ester => 3-Ketopimeloyl-[acp] methyl ester. Glutaryl-[acp] methyl ester + Malonyl-[acyl-carrier protein] <=> 3-Ketopimeloyl-[acp] methyl ester + CO2 + Acyl-carrier protein (R10119, EC 2.3.1.41). Catalysed by 3-oxoacyl-[acyl-carrier-protein] synthase I: H2Z33_09615.
(7) 3-Ketopimeloyl-[acp] methyl ester => 3-Hydroxypimeloyl-[acp] methyl ester. Reaction R10120.
(8) 3-Hydroxypimeloyl-[acp] methyl ester => Enoylpimeloyl-[acp] methyl ester. 3-Hydroxypimeloyl-[acp] methyl ester <=> Enoylpimeloyl-[acp] methyl ester + H2O (R10121, EC 4.2.1.59). Catalysed by 3-hydroxyacyl-[acyl-carrier-protein] dehydratase: fabZ.
(9) Enoylpimeloyl-[acp] methyl ester => Pimeloyl-[acyl-carrier protein] methyl ester. Enoylpimeloyl-[acp] methyl ester + NADPH + H+ <=> Pimeloyl-[acyl-carrier protein] methyl ester + NADP+ (R10122, EC 1.3.1.10). Catalysed by enoyl-[acyl-carrier protein] reductase I: fabI.
(10) Pimeloyl-[acyl-carrier protein] methyl ester => Pimeloyl-[acyl-carrier protein]. Pimeloyl-[acyl-carrier protein] methyl ester + H2O <=> Pimeloyl-[acyl-carrier protein] + Methanol (R09725, EC 3.1.1.85). Catalysed by pimeloyl-[acyl-carrier protein] methyl ester esterase: bioH (H2Z33_09955).

## Reaction sequence 6
(1) L-Glutamyl-tRNA(Glu) => (S)-4-Amino-5-oxopentanoate. Reaction R04109 (hemA), as in step 2 of reaction sequence 1.
(2) (S)-4-Amino-5-oxopentanoate => 5-Aminolevulinate. Reaction R02272 (hemL), as in step 3 of reaction sequence 1.
(3) 5-Aminolevulinate => Porphobilinogen. Reaction R00036 (hemB), as in step 4 of reaction sequence 1.
(4) Porphobilinogen => Hydroxymethylbilane. Reaction R00084 (hemC), as in step 5 of reaction sequence 1.
(5) Hydroxymethylbilane => Uroporphyrinogen III. Reaction R03165 (hemD), as in step 6 of reaction sequence 1.
(6) Uroporphyrinogen III => Precorrin 2. 2 S-Adenosyl-L-methionine + Uroporphyrinogen III <=> 2 S-Adenosyl-L-homocysteine + Precorrin 2 (R03194, EC 2.1.1.107). Catalysed by uroporphyrin-III C-methyltransferase / precorrin-2 dehydrogenase / sirohydrochlorin ferrochelatase: cobA (H2Z33_10100), cobA (H2Z33_13515); uroporphyrin-III C-methyltransferase: hemX (H2Z33_06850).
(7) Precorrin 2 => Sirohydrochlorin. Precorrin 2 + NAD+ <=> Sirohydrochlorin + NADH + H+ (R03947, EC 1.3.1.76). Catalysed by uroporphyrin-III C-methyltransferase / precorrin-2 dehydrogenase / sirohydrochlorin ferrochelatase: cobA.
(8) Sirohydrochlorin => Siroheme. Siroheme + 2 H+ <=> Fe2+ + Sirohydrochlorin (R02864, EC 4.99.1.4). Catalysed by uroporphyrin-III C-methyltransferase / precorrin-2 dehydrogenase / sirohydrochlorin ferrochelatase: cobA.

## Reaction sequence 7 (genes listed for only part of it)
(1) GTP => Formamidopyrimidine nucleoside triphosphate. GTP + H2O <=> Formamidopyrimidine nucleoside triphosphate (R00428, EC 3.5.4.16). Catalysed by GTP cyclohydrolase IA: folE (H2Z33_16190).
(2) Formamidopyrimidine nucleoside triphosphate => 2,5-Diaminopyrimidine nucleoside triphosphate. Formamidopyrimidine nucleoside triphosphate + H2O <=> 2,5-Diaminopyrimidine nucleoside triphosphate + Formate (R05046, EC 3.5.4.16). Catalysed by GTP cyclohydrolase IA: folE.
(3) 2,5-Diaminopyrimidine nucleoside triphosphate <=> 2,5-Diamino-6-(5'-triphosphoryl-3',4'-trihydroxy-2'-oxopentyl)-amino-4-oxopyrimidine (R05048, EC 3.5.4.16). Catalysed by GTP cyclohydrolase IA: folE.
(4) 2,5-Diamino-6-(5'-triphosphoryl-3',4'-trihydroxy-2'-oxopentyl)-amino-4-oxopyrimidine => 7,8-Dihydroneopterin 3'-triphosphate. 7,8-Dihydroneopterin 3'-triphosphate + H2O <=> 2,5-Diamino-6-(5'-triphosphoryl-3',4'-trihydroxy-2'-oxopentyl)-amino-4-oxopyrimidine (R04639, EC 3.5.4.16). Catalysed by GTP cyclohydrolase IA: folE.
(5) 7,8-Dihydroneopterin 3'-triphosphate => Dihydroneopterin phosphate. 7,8-Dihydroneopterin 3'-triphosphate + H2O <=> Dihydroneopterin phosphate + Diphosphate (R04638, EC 3.6.1.67). Catalysed by dihydroneopterin triphosphate diphosphatase: nudB (H2Z33_17660).
(6) Dihydroneopterin phosphate => 7,8-Dihydroneopterin. Reaction R04621.
(7) 7,8-Dihydroneopterin => 6-(Hydroxymethyl)-7,8-dihydropterin. 7,8-Dihydroneopterin <=> Glycolaldehyde + 6-(Hydroxymethyl)-7,8-dihydropterin (R03504, EC 4.1.2.25). Catalysed by 7,8-dihydroneopterin aldolase/epimerase/oxygenase: folB (H2Z33_11835).
(8) 6-(Hydroxymethyl)-7,8-dihydropterin => 6-Hydroxymethyl-7,8-dihydropterin diphosphate. ATP + 6-(Hydroxymethyl)-7,8-dihydropterin <=> AMP + 6-Hydroxymethyl-7,8-dihydropterin diphosphate (R03503, EC 2.7.6.3). Catalysed by 2-amino-4-hydroxy-6-hydroxymethyldihydropteridine diphosphokinase: folK (H2Z33_04040).
(9) From the product of step 7: 6-(Hydroxymethyl)-7,8-dihydropterin => Dihydropteroate. 6-(Hydroxymethyl)-7,8-dihydropterin + 4-Aminobenzoate <=> Dihydropteroate + H2O (R03066, EC 2.5.1.15). Catalysed by dihydropteroate synthase: folP (H2Z33_11020).
(10) From the product of step 8: 6-Hydroxymethyl-7,8-dihydropterin diphosphate => Dihydropteroate. 6-Hydroxymethyl-7,8-dihydropterin diphosphate + 4-Aminobenzoate <=> Diphosphate + Dihydropteroate (R03067, EC 2.5.1.15). Catalysed by dihydropteroate synthase: folP.
(11) Dihydropteroate => Dihydrofolate. ATP + Dihydropteroate + L-Glutamate <=> ADP + Orthophosphate + Dihydrofolate (R02237, EC 6.3.2.12, 6.3.2.17). Catalysed by dihydrofolate synthase / folylpolyglutamate synthase: folC (H2Z33_15605).
(12) Dihydrofolate <=> Tetrahydrofolate. Tetrahydrofolate + NAD+ <=> Dihydrofolate + NADH + H+ (R00936, EC 1.5.1.3). Catalysed by dihydrofolate reductase: folA (H2Z33_04505). Alternatively: Tetrahydrofolate + NADP+ <=> Dihydrofolate + NADPH + H+ (R00939, EC 1.5.1.3). Catalysed by dihydrofolate reductase: folA.

## Reaction sequence 8
(1) D-Erythrose 4-phosphate <=> 4-Phospho-D-erythronate. D-Erythrose 4-phosphate + NAD+ + H2O <=> 4-Phospho-D-erythronate + NADH + H+ (R01825, EC 1.2.1.72). Catalysed by D-erythrose 4-phosphate dehydrogenase: epd (H2Z33_12780).
(2) 4-Phospho-D-erythronate <=> 2-Oxo-3-hydroxy-4-phosphobutanoate. 4-Phospho-D-erythronate + NAD+ <=> 2-Oxo-3-hydroxy-4-phosphobutanoate + NADH + H+ (R04210, EC 1.1.1.290). Catalysed by erythronate-4-phosphate dehydrogenase: pdxB (H2Z33_15580).
(3) 2-Oxo-3-hydroxy-4-phosphobutanoate <=> O-Phospho-4-hydroxy-L-threonine. O-Phospho-4-hydroxy-L-threonine + 2-Oxoglutarate <=> 2-Oxo-3-hydroxy-4-phosphobutanoate + L-Glutamate (R05085, EC 2.6.1.52). Catalysed by phosphoserine aminotransferase: serC (H2Z33_23050).
(4) O-Phospho-4-hydroxy-L-threonine => 2-Amino-3-oxo-4-phosphonooxybutyrate. O-Phospho-4-hydroxy-L-threonine + NAD+ <=> 2-Amino-3-oxo-4-phosphonooxybutyrate + NADH + H+ (R05681, EC 1.1.1.262). Catalysed by 4-hydroxythreonine-4-phosphate dehydrogenase: pdxA (H2Z33_04485).
(5) 2-Amino-3-oxo-4-phosphonooxybutyrate => 3-Amino-2-oxopropyl phosphate. 2-Amino-3-oxo-4-phosphonooxybutyrate <=> 3-Amino-2-oxopropyl phosphate + CO2 (R07406, EC 1.1.1.262). Catalysed by 4-hydroxythreonine-4-phosphate dehydrogenase: pdxA.
(6) 3-Amino-2-oxopropyl phosphate => Pyridoxine phosphate. 3-Amino-2-oxopropyl phosphate + 1-Deoxy-D-xylulose 5-phosphate <=> Pyridoxine phosphate + Orthophosphate + 2 H2O (R05838, EC 2.6.99.2). Catalysed by pyridoxine 5-phosphate synthase: pdxJ (H2Z33_14720).
(7) Pyridoxine phosphate => Pyridoxal phosphate. Pyridoxine phosphate + Oxygen <=> Hydrogen peroxide + Pyridoxal phosphate (R00278, EC 1.4.3.5). Catalysed by pyridoxamine 5'-phosphate oxidase: pdxH (H2Z33_21150).

## Reaction sequence 9
(1) GTP => 2,5-Diamino-6-(5-phospho-D-ribosylamino)pyrimidin-4(3H)-one. GTP + 4 H2O <=> Formate + 2,5-Diamino-6-(5-phospho-D-ribosylamino)pyrimidin-4(3H)-one + 2 Orthophosphate (R00425, EC 3.5.4.25). Catalysed by GTP cyclohydrolase II: ribA (H2Z33_18735).
(2) 2,5-Diamino-6-(5-phospho-D-ribosylamino)pyrimidin-4(3H)-one => 5-Amino-6-(5'-phosphoribosylamino)uracil. 2,5-Diamino-6-(5-phospho-D-ribosylamino)pyrimidin-4(3H)-one + H2O <=> 5-Amino-6-(5'-phosphoribosylamino)uracil + Ammonia (R03459, EC 3.5.4.26). Catalysed by diaminohydroxyphosphoribosylaminopyrimidine deaminase / 5-amino-6-(5-phosphoribosylamino)uracil reductase: ribD (H2Z33_02780).
(3) 5-Amino-6-(5'-phosphoribosylamino)uracil => 5-Amino-6-(5'-phospho-D-ribitylamino)uracil. 5-Amino-6-(5'-phospho-D-ribitylamino)uracil + NADP+ <=> 5-Amino-6-(5'-phosphoribosylamino)uracil + NADPH + H+ (R03458, EC 1.1.1.193). Catalysed by diaminohydroxyphosphoribosylaminopyrimidine deaminase / 5-amino-6-(5-phosphoribosylamino)uracil reductase: ribD.

Name of this pathway: Biosynthesis of cofactors - Enterobacter sp. YSU
KEGG pathway enty01240
Class: Pathway map
